AGORA2 Bacteroides vulgatus ERR2230095: Methionine and cysteine metabolism
Organism: Bacteroides vulgatus ERR2230095
15 reactions and 17 genes.

- S-Adenosyl-L-homocysteine + Water ⇌ Adenine + S-Ribosyl-L-homocysteine in the cytosol. S-adenosylhomocysteine nucleosidase reversible (EC 3.2.2.9), encoded by ERR2230095.contigs.RAST.CDS.2690 and ERR2230095.contigs.RAST.CDS.2690. MetaNetX MNXR579.
- S-Ribosyl-L-homocysteine → 4,5-dihydroxy-2,3-pentanedione + L-homocysteine in the cytosol. S-ribosylhomocysteine cleavage enzyme (EC 4.4.1.21), encoded by ERR2230095.contigs.RAST.CDS.2691. MetaNetX MNXR4623.
- O-Acetyl-L-homoserine + Reduced thioredoxin + thiosulfate(2-) ⇌ Acetate + proton + L-homocysteine + Sulfite + Oxidized thioredoxin in the cytosol. O-Acetyl-L-homoserine acetate-lyase (EC 2.5.1.49), encoded by ERR2230095.contigs.RAST.CDS.4443 or ERR2230095.contigs.RAST.CDS.4222. MetaNetX MNXR93985.
- O-Acetyl-L-serine + Reduced thioredoxin + thiosulfate(2-) ⇌ Acetate + L-cysteine + proton + Sulfite + Oxidized thioredoxin in the cytosol. cysteine synthase (Thiosulfate) (EC 2.5.1.47), encoded by ERR2230095.contigs.RAST.CDS.4037 or ERR2230095.contigs.RAST.CDS.4737. MetaNetX MNXR82091.
- L-cysteine + Water → Hydrogen sulfide + Ammonium + Pyruvate in the cytosol. Cysteine Desulfhydrase (EC 4.4.1.1), encoded by ERR2230095.contigs.RAST.CDS.2410 or ERR2230095.contigs.RAST.CDS.2707. MetaNetX MNXR82085.
- O-Acetyl-L-homoserine + Hydrogen sulfide → Acetate + proton + L-homocysteine in the cytosol. O-acetylhomoserine (thiol)-lyase (EC 2.5.1.49), encoded by ERR2230095.contigs.RAST.CDS.4443 or ERR2230095.contigs.RAST.CDS.4222. MetaNetX MNXR30666.
- 5-Methyltetrahydrofolate + L-homocysteine ⇌ proton + L-methionine + 5,6,7,8-Tetrahydrofolate in the cytosol. 5-MethyltetrahydrofolateL-homocysteine S-methyltransferase (EC 2.1.1.13), encoded by (ERR2230095.contigs.RAST.CDS.378 or ERR2230095.contigs.RAST.CDS.491) or ERR2230095.contigs.RAST.CDS.192. MetaNetX MNXR3495.
- ATP + Water + L-methionine → S-Adenosyl-L-methionine + hydrogenphosphate + Diphosphate in the cytosol. Methionine Adenosyltransferase (EC 2.5.1.6), encoded by ERR2230095.contigs.RAST.CDS.445. Rhea 21083; KEGG R00177; MetaNetX MNXR101407.
- L-Methionine Sulfoxide + Reduced thioredoxin ⇌ Water + L-methionine + Oxidized thioredoxin in the cytosol. L-methionine-S-oxide reductase, reversible (EC 1.8.4.13, 1.8.4.14), encoded by ERR2230095.contigs.RAST.CDS.2481. MetaNetX MNXR83306.
- O-Acetyl-L-serine + Hydrogen sulfide → Acetate + L-cysteine + proton in the cytosol. cysteine synthase (EC 2.5.1.47), encoded by ERR2230095.contigs.RAST.CDS.4037 or ERR2230095.contigs.RAST.CDS.4737. MetaNetX MNXR30965.
- Hydrogen sulfide + O-Succinyl-L-homoserine → proton + L-homocysteine + Succinate in the cytosol. O-succinylhomoserine lyase (H2S), irreversible (EC 4.2.99.9), encoded by ERR2230095.contigs.RAST.CDS.4222 or ERR2230095.contigs.RAST.CDS.4443. MetaNetX MNXR32404.
- L-cystathionine + Water → L-homocysteine + Ammonium + Pyruvate in the cytosol. cystathionine b-lyase (EC 4.4.1.8), encoded by ERR2230095.contigs.RAST.CDS.2410 or ERR2230095.contigs.RAST.CDS.2707. MetaNetX MNXR93712.
- L-homoserine + Succinyl-CoA → Coenzyme A + O-Succinyl-L-homoserine in the cytosol. homoserine O-succinyltransferase (EC 2.3.1.46), encoded by ERR2230095.contigs.RAST.CDS.2449. MetaNetX MNXR3051.
- Acetyl-CoA + L-serine → O-Acetyl-L-serine + Coenzyme A in the cytosol. Serine acetyltransferase (EC 2.3.1.30), encoded by ERR2230095.contigs.RAST.CDS.4038 or ERR2230095.contigs.RAST.CDS.4625. MetaNetX MNXR4808.
- L-serine → Ammonium + Pyruvate in the cytosol. L-Serine Ammonia-Lyase Ec:4.3.1.17, encoded by ERR2230095.contigs.RAST.CDS.3492 and ERR2230095.contigs.RAST.CDS.3492. MetaNetX MNXR84190.